Aminobenzoate degradation in Bacillus amyloliquefaciens subsp. amyloliquefaciens DC-12
Subsystem of AGORA 1.03 Bacillus amyloliquefaciens subsp. amyloliquefaciens DC-12, a genome-scale metabolic model of Bacillus amyloliquefaciens subsp. amyloliquefaciens DC-12. It holds 3 reactions and 3 genes.

1. 4 hydroxybenzoate carboxy lyase phenol forming
   4-hydroxybenzoate + proton <=> carbon dioxide + Phenol  (cytosol)
   Genes: g.207940.CDS.3835

2. 4-Nitrophenyl phosphate phosphohydrolase
   4-nitrophenyl phosphate(2-) + Water => proton + hydrogenphosphate + 4-Hydroxynitrobenzene, p-Nitrophenol  (cytosol)
   Genes: g.207940.CDS.616

3. Acylamide aminohydrolase
   Benzamide + Water => benzoate + Ammonium  (cytosol)
   Genes: g.207940.CDS.522